# De Novo Triacylglycerol Biosynthesis TG(10:0/i-24:0/i-12:0) (SMP0032398, PW033297)

Organism: Homo sapiens
Category: Metabolic

## Summary
A triglyceride (TG, triacylglycerol, TAG, or triacylglyceride) is an ester derived from glycerol and three fatty acids. Triglycerides are the main constituents of body fat in humans and other animals, as well as vegetable fat. They are also present in the blood to enable the bidirectional transference of adipose fat and blood glucose from the liver, and are a major component of human skin oils. (Wikipedia) De novo biosynthesis of triglycerides is also known as the phosphatidic acid pathway, and it is mainly associated with the liver and adipose tissue. All membrane-localized enzymes are coloured dark green in the image. First, dihydroxyacetone phosphate (or glycerone phosphate) from glycolysis is used by the cytosolic enzyme glycerol-3-phosphate dehydrogenase [NAD(+)] to synthesize sn-glycerol 3-phosphate. Second, the mitochondrial outer membrane enzyme glycerol-3-phosphate acyltransferase esterifies an acyl-group to the sn-1 position of sn-glycerol 3-phosphate to form 1-acyl-sn-glycerol 3-phosphate (lysophosphatidic acid or LPA). The next three steps are localized to the endoplasmic reticulum membrane. The enzyme 1-acyl-sn-glycerol-3-phosphate acyltransferase converts LPA into phosphatidic acid (1,2-diacyl-sn-glycerol 3-phosphate) by esterifying an acyl-group to the sn-2 position of the glycerol backbone. Next, magnesium-dependent phosphatidate phosphatase catalyzes the conversion of phosphatidic acid into diacylglycerol. Last, the enzyme diacylglycerol O-acyltransferase synthesizes triacylglycerol from diacylglycerol and a fatty acyl-CoA.

## Proteins
Glycerol-3-phosphate acyltransferase 1, mitochondrial (GPAM, Q9HCL2); Glycerol-3-phosphate dehydrogenase [NAD(+)], cytoplasmic (GPD1, P21695); 1-acyl-sn-glycerol-3-phosphate acyltransferase alpha (AGPAT1, Q99943); Diacylglycerol O-acyltransferase 1 (DGAT1, O75907); Phosphatidate phosphatase LPIN1 (LPIN1, Q14693)

## Metabolites
Coenzyme A; DG(10:0/i-24:0/0:0); Decanoyl-CoA; Dihydroxyacetone phosphate; Glycerol 3-phosphate; Hydrogen Ion; Isododecanoyl-CoA; Isotetracosanoyl-CoA; LPA(10:0/0:0); NAD; NADH; PA(10:0/i-24:0); Phosphate; TG(10:0/i-24:0/i-12:0); Water

## Steps
1. NADH + Dihydroxyacetone phosphate + Hydrogen Ion => NAD + Glycerol 3-phosphate; enzyme: Glycerol-3-phosphate dehydrogenase [NAD(+)], cytoplasmic (GPD1)
2. Decanoyl-CoA + Glycerol 3-phosphate => Coenzyme A + LPA(10:0/0:0); enzyme: Glycerol-3-phosphate acyltransferase 1, mitochondrial (GPAM)
3. Isotetracosanoyl-CoA + LPA(10:0/0:0) => Coenzyme A + PA(10:0/i-24:0); enzyme: 1-acyl-sn-glycerol-3-phosphate acyltransferase alpha (AGPAT1)
4. Water + PA(10:0/i-24:0) => DG(10:0/i-24:0/0:0) + Phosphate; enzyme: Phosphatidate phosphatase LPIN1 (LPIN1)
5. DG(10:0/i-24:0/0:0) + Isododecanoyl-CoA => Coenzyme A + TG(10:0/i-24:0/i-12:0); enzyme: Diacylglycerol O-acyltransferase 1 (DGAT1)

## Linked pathways
Glycolysis via Dihydroxyacetone phosphate

## References
PMID 18238778, PMID 21873652, PMID 16214399, PMID 8944226, PMID 24549054, PMID 7772607, PMID 14702039, PMID 17974005